Gut microbiome atlas model msp_0379: Alanine, aspartate and glutamate metabolism
Organism: Merdimonas faecis (metagenomic species pangenome msp_0379)
15 reactions.
The model file names no subsystems; reactions are grouped by the subsystem or pathway that their identifiers have in BiGG, VMH, KEGG or MetaCyc, so a group may be only a fragment of its pathway.

1. L-Glutamate:NADP+ oxidoreductase (deaminating) (rxn00184), EC 1.4.1.3, 1.4.1.4
   NADPH + NH3 + 2-Oxoglutarate + H+ -> H2O + NADP + L-Glutamate  (cytosol)

2. L-Glutamate:ammonia ligase (ADP-forming) (rxn00187), EC 6.3.1.2
   ATP + NH3 + L-Glutamate -> ADP + Phosphate + L-Glutamine + H+  (cytosol)

3. L-glutamate:NAD+ oxidoreductase (transaminating) (rxn00069), EC 1.4.1.14
   NADH + 2-Oxoglutarate + L-Glutamine + H+ -> NAD + 2 L-Glutamate  (cytosol)

4. L-Alanine:2-oxoglutarate aminotransferase (rxn00191), EC 2.6.1.2
   2-Oxoglutarate + L-Alanine <-> Pyruvate + L-Glutamate  (cytosol)

5. L-Alanine:NAD+ oxidoreductase (deaminating) (rxn00278), EC 1.4.1.1
   NADH + NH3 + Pyruvate + H+ -> H2O + NAD + L-Alanine  (cytosol)

6. L-Aspartate:2-oxoglutarate aminotransferase (rxn00260), EC 2.6.1.1
   2-Oxoglutarate + L-Aspartate <-> L-Glutamate + Oxaloacetate  (cytosol)

7. L-Glutamate:NADP+ oxidoreductase (transaminating) (rxn00085), EC 1.4.1.13
   NADPH + 2-Oxoglutarate + L-Glutamine + H+ -> NADP + 2 L-Glutamate  (cytosol)

8. L-Glutamine amidohydrolase (rxn00189), EC 3.5.1.2, 3.5.1.38, 6.3.5.5
   H2O + L-Glutamine -> NH3 + L-Glutamate  (cytosol)

9. L-aspartate:L-glutamine amido-ligase (AMP-forming) (rxn00416), EC 6.3.5.4
   H2O + ATP + L-Aspartate + L-Glutamine -> PPi + AMP + L-Glutamate + L-Asparagine  (cytosol)

10. L-Asparagine amidohydrolase (rxn00342), EC 3.5.1.1, 3.5.1.38
   H2O + L-Asparagine -> NH3 + L-Aspartate  (cytosol)

11. L-Aspartic acid:oxygen oxidoreductase (deaminating) (rxn00262), EC 1.4.3.2, 1.4.3.16
   H2O + O2 + L-Aspartate -> NH3 + H2O2 + Oxaloacetate  (cytosol)

12. L-Aspartate:ammonia ligase (AMP-forming) (rxn00340), EC 6.3.1.1
   ATP + NH3 + L-Aspartate -> PPi + AMP + L-Asparagine  (cytosol)

13. L-Citrulline:L-aspartate ligase (AMP-forming) (rxn01434), EC 6.3.4.5
   ATP + L-Aspartate + Citrulline <-> PPi + AMP + L-Argininosuccinate  (cytosol)

14. N-(L-Argininosuccinate) arginie-lyase (rxn00802), EC 4.3.2.1
   L-Argininosuccinate -> L-Arginine + Fumarate  (cytosol)

15. L-Glutamine:D-fructose-6-phosphate aminotransferase (hexose (rxn00555), EC 2.6.1.16
   L-Glutamine + D-fructose-6-phosphate -> L-Glutamate + D-Glucosamine phosphate  (cytosol)